blankName (saracardoso/Metabolic_Models): Transport reactions (part 7 of 21)
Organism: Homo sapiens
4034 reactions and 586 genes.

998. MAR05626
   glutamine [extracellular] + Na+ [extracellular] + proline [cytosol] => glutamine [cytosol] + Na+ [cytosol] + proline [extracellular]
   Genes: SLC7A6 or SLC7A5
   Evidence: PMID 14770309, 14770310

999. MAR05769
   glutamine [cytosol] + Na+ [extracellular] + valine [extracellular] => glutamine [extracellular] + Na+ [cytosol] + valine [cytosol]
   Genes: SLC7A6
   Evidence: PMID 14770309, 14770310

1000. MAR05628
   glutamine [extracellular] + Na+ [extracellular] + valine [cytosol] => glutamine [cytosol] + Na+ [cytosol] + valine [extracellular]
   Genes: SLC7A6 or SLC7A5
   Evidence: PMID 14770309, 14770310

1001. MAR05784
   glutamine [cytosol] + Na+ [extracellular] + threonine [extracellular] => glutamine [extracellular] + Na+ [cytosol] + threonine [cytosol]
   Genes: SLC7A6 or SLC1A5
   Evidence: PMID 14770309, 14770310

1002. MAR05629
   glutamine [extracellular] + Na+ [extracellular] + threonine [cytosol] => glutamine [cytosol] + Na+ [cytosol] + threonine [extracellular]
   Genes: SLC7A6 or SLC1A5
   Evidence: PMID 14770309, 14770310

1003. MAR05799
   glutamine [cytosol] + homoserine [extracellular] + Na+ [extracellular] => glutamine [extracellular] + homoserine [cytosol] + Na+ [cytosol]
   Genes: SLC7A6
   Evidence: PMID 14770309, 14770310

1004. MAR05630
   glutamine [extracellular] + homoserine [cytosol] + Na+ [extracellular] => glutamine [cytosol] + homoserine [extracellular] + Na+ [cytosol]
   Genes: SLC7A6 or SLC7A5
   Evidence: PMID 14770309, 14770310

1005. MAR05814
   glutamine [cytosol] + isoleucine [extracellular] + Na+ [extracellular] => glutamine [extracellular] + isoleucine [cytosol] + Na+ [cytosol]
   Genes: SLC7A6
   Evidence: PMID 14770309, 14770310

1006. MAR05631
   glutamine [extracellular] + isoleucine [cytosol] + Na+ [extracellular] => glutamine [cytosol] + isoleucine [extracellular] + Na+ [cytosol]
   Genes: SLC7A6 or SLC7A5
   Evidence: PMID 14770309, 14770310

1007. MAR05909
   glutamine [cytosol] + lysine [extracellular] => glutamine [extracellular] + lysine [cytosol]
   Genes: SLC7A9 and SLC7A6 and SLC3A1
   Evidence: PMID 14770309, 14770310

1008. MAR05837
   glutamine [extracellular] + lysine [cytosol] + Na+ [extracellular] => glutamine [cytosol] + lysine [extracellular] + Na+ [cytosol]
   Genes: SLC7A6
   Evidence: PMID 14770309, 14770310

1009. MAR05941
   glutamine [cytosol] + ornithine [extracellular] => glutamine [extracellular] + ornithine [cytosol]
   Genes: SLC7A9 and SLC7A6 and SLC3A1
   Evidence: PMID 14770309, 14770310

1010. MAR05839
   glutamine [extracellular] + Na+ [extracellular] + ornithine [cytosol] => glutamine [cytosol] + Na+ [cytosol] + ornithine [extracellular]
   Genes: SLC7A6
   Evidence: PMID 14770309, 14770310

1011. MAR05957
   glutamine [cytosol] + histidine [extracellular] => glutamine [extracellular] + histidine [cytosol]
   Genes: SLC7A9 and SLC7A6 and SLC3A1
   Evidence: PMID 14770309, 14770310

1012. MAR05840
   glutamine [extracellular] + histidine [cytosol] + Na+ [extracellular] => glutamine [cytosol] + histidine [extracellular] + Na+ [cytosol]
   Genes: SLC7A6
   Evidence: PMID 14770309, 14770310

1013. MAR05101
   glutamine [cytosol] + H+ [inner mitochondria] => glutamine [mitochondria] + H+ [mitochondria]
   Evidence: PMID 11004451, 2015813

1014. MAR05102
   glutamine [mitochondria] + H+ [inner mitochondria] => glutamine [cytosol] + H+ [mitochondria] Closed in the default model.

1015. L-Glutamine Transport via Electroneutral Transporter (MAR01381)
   glutamine [cytosol] => glutamine [mitochondria] Closed in the default model.

1016. MAR05958
   histidine [extracellular] + serine [cytosol] => histidine [cytosol] + serine [extracellular]
   Genes: SLC7A9 and SLC7A6 and SLC3A1
   Evidence: PMID 14770309, 14770310

1017. MAR05845
   histidine [cytosol] + Na+ [extracellular] + serine [extracellular] => histidine [extracellular] + Na+ [cytosol] + serine [cytosol]
   Genes: SLC7A6
   Evidence: PMID 14770309, 14770310

1018. MAR05959
   histidine [extracellular] + methionine [cytosol] => histidine [cytosol] + methionine [extracellular]
   Genes: SLC7A9 and SLC7A6 and SLC3A1
   Evidence: PMID 14770309, 14770310

1019. MAR05850
   histidine [cytosol] + methionine [extracellular] + Na+ [extracellular] => histidine [extracellular] + methionine [cytosol] + Na+ [cytosol]
   Genes: SLC7A6
   Evidence: PMID 14770309, 14770310

1020. MAR05960
   histidine [extracellular] + tryptophan [cytosol] => histidine [cytosol] + tryptophan [extracellular]
   Genes: SLC7A9 and SLC7A6 and SLC3A1
   Evidence: PMID 14770309, 14770310

1021. MAR05855
   histidine [cytosol] + Na+ [extracellular] + tryptophan [extracellular] => histidine [extracellular] + Na+ [cytosol] + tryptophan [cytosol]
   Genes: SLC7A6
   Evidence: PMID 14770309, 14770310

1022. MAR05961
   histidine [extracellular] + phenylalanine [cytosol] => histidine [cytosol] + phenylalanine [extracellular]
   Genes: SLC7A9 and SLC7A6 and SLC3A1
   Evidence: PMID 14770309, 14770310

1023. MAR05860
   histidine [cytosol] + Na+ [extracellular] + phenylalanine [extracellular] => histidine [extracellular] + Na+ [cytosol] + phenylalanine [cytosol]
   Genes: SLC7A6
   Evidence: PMID 14770309, 14770310

1024. MAR05962
   histidine [extracellular] + tyrosine [cytosol] => histidine [cytosol] + tyrosine [extracellular]
   Genes: SLC7A9 and SLC7A6 and SLC3A1
   Evidence: PMID 14770309, 14770310

1025. MAR05865
   histidine [cytosol] + Na+ [extracellular] + tyrosine [extracellular] => histidine [extracellular] + Na+ [cytosol] + tyrosine [cytosol]
   Genes: SLC7A6
   Evidence: PMID 14770309, 14770310

1026. MAR05964
   histidine [extracellular] + leucine [cytosol] => histidine [cytosol] + leucine [extracellular]
   Genes: SLC7A9 and SLC7A6 and SLC3A1
   Evidence: PMID 14770309, 14770310

1027. MAR05875
   histidine [cytosol] + leucine [extracellular] + Na+ [extracellular] => histidine [extracellular] + leucine [cytosol] + Na+ [cytosol]
   Genes: SLC7A6
   Evidence: PMID 14770309, 14770310

1028. MAR05965
   histidine [extracellular] + proline [cytosol] => histidine [cytosol] + proline [extracellular]
   Genes: SLC7A9 and SLC7A6 and SLC3A1
   Evidence: PMID 14770309, 14770310

1029. MAR05880
   histidine [cytosol] + Na+ [extracellular] + proline [extracellular] => histidine [extracellular] + Na+ [cytosol] + proline [cytosol]
   Genes: SLC7A6
   Evidence: PMID 14770309, 14770310

1030. MAR05967
   histidine [extracellular] + valine [cytosol] => histidine [cytosol] + valine [extracellular]
   Genes: SLC7A9 and SLC7A6 and SLC3A1
   Evidence: PMID 14770309, 14770310

1031. MAR05890
   histidine [cytosol] + Na+ [extracellular] + valine [extracellular] => histidine [extracellular] + Na+ [cytosol] + valine [cytosol]
   Genes: SLC7A6
   Evidence: PMID 14770309, 14770310

1032. MAR05968
   histidine [extracellular] + threonine [cytosol] => histidine [cytosol] + threonine [extracellular]
   Genes: SLC7A9 and SLC7A6 and SLC3A1
   Evidence: PMID 14770309, 14770310

1033. MAR05895
   histidine [cytosol] + Na+ [extracellular] + threonine [extracellular] => histidine [extracellular] + Na+ [cytosol] + threonine [cytosol]
   Genes: SLC7A6
   Evidence: PMID 14770309, 14770310

1034. MAR05969
   histidine [extracellular] + homoserine [cytosol] => histidine [cytosol] + homoserine [extracellular]
   Genes: SLC7A9 and SLC7A6 and SLC3A1
   Evidence: PMID 14770309, 14770310

1035. MAR05900
   histidine [cytosol] + homoserine [extracellular] + Na+ [extracellular] => histidine [extracellular] + homoserine [cytosol] + Na+ [cytosol]
   Genes: SLC7A6
   Evidence: PMID 14770309, 14770310

1036. MAR05970
   histidine [extracellular] + isoleucine [cytosol] => histidine [cytosol] + isoleucine [extracellular]
   Genes: SLC7A9 and SLC7A6 and SLC3A1
   Evidence: PMID 14770309, 14770310

1037. MAR05905
   histidine [cytosol] + isoleucine [extracellular] + Na+ [extracellular] => histidine [extracellular] + isoleucine [cytosol] + Na+ [cytosol]
   Genes: SLC7A6
   Evidence: PMID 14770309, 14770310

1038. MAR06384
   H+ [cytosol] + histidine [extracellular] + Na+ [extracellular] => H+ [extracellular] + histidine [cytosol] + Na+ [cytosol]
   Genes: SLC38A5 or SLC38A2 or SLC6A14
   Evidence: PMID 12845534 Closed in the default model.

1039. MAR06303
   H+ [cytosol] + histidine [cytosol] + lysine [mitochondria] => H+ [mitochondria] + histidine [mitochondria] + lysine [cytosol]
   Genes: SLC25A2
   Evidence: PMID 14598172 Closed in the default model.

1040. MAR06304
   histidine [mitochondria] + lysine [cytosol] + H+ [inner mitochondria] => H+ [mitochondria] + histidine [cytosol] + lysine [mitochondria]
   Genes: SLC25A2
   Evidence: PMID 14598172 Closed in the default model.

1041. MAR06313
   H+ [cytosol] + histidine [cytosol] + ornithine [mitochondria] => H+ [mitochondria] + histidine [mitochondria] + ornithine [cytosol]
   Genes: SLC25A15 or SLC25A2
   Evidence: PMID 14598172 Closed in the default model.

1042. MAR06314
   histidine [mitochondria] + ornithine [cytosol] + H+ [inner mitochondria] => H+ [mitochondria] + histidine [cytosol] + ornithine [mitochondria]
   Genes: SLC25A15 or SLC25A2
   Evidence: PMID 14598172 Closed in the default model.

1043. MAR06316
   citrulline [mitochondria] + histidine [cytosol] + H+ [inner mitochondria] => citrulline [cytosol] + H+ [mitochondria] + histidine [mitochondria]
   Genes: SLC25A2
   Evidence: PMID 14598172 Closed in the default model.

1044. MAR06305
   citrulline [cytosol] + H+ [cytosol] + lysine [mitochondria] => citrulline [mitochondria] + H+ [mitochondria] + lysine [cytosol]
   Genes: SLC25A2
   Evidence: PMID 14598172 Closed in the default model.

1045. MAR06306
   citrulline [mitochondria] + lysine [cytosol] + H+ [inner mitochondria] => citrulline [cytosol] + H+ [mitochondria] + lysine [mitochondria]
   Genes: SLC25A2
   Evidence: PMID 14598172 Closed in the default model.

1046. MAR06315
   citrulline [cytosol] + histidine [mitochondria] + H+ [inner mitochondria] => citrulline [mitochondria] + H+ [mitochondria] + histidine [cytosol]
   Genes: SLC25A2
   Evidence: PMID 14598172 Closed in the default model.

1047. MAR06317
   citrulline [mitochondria] + ornithine [cytosol] + H+ [inner mitochondria] => citrulline [cytosol] + H+ [mitochondria] + ornithine [mitochondria]
   Genes: SLC25A15 or SLC25A2
   Evidence: PMID 14598172 Closed in the default model.

1048. MAR06318
   citrulline [cytosol] + H+ [cytosol] + ornithine [mitochondria] => citrulline [mitochondria] + H+ [mitochondria] + ornithine [cytosol]
   Genes: SLC25A15 or SLC25A2
   Evidence: PMID 14598172 Closed in the default model.

1049. MAR06327
   citrulline [mitochondria] + H+ [inner mitochondria] => citrulline [cytosol] + H+ [mitochondria]
   Genes: SLC25A15 or SLC25A2
   Evidence: PMID 14598172, 8132483 Closed in the default model.

1050. Amino Acid-Polyamine-Organocation (Apc) Tcdb:2.A.3.8.15 (MAR02226)
   citrulline [cytosol] + ornithine [extracellular] => citrulline [extracellular] + ornithine [cytosol]
   Genes: SLC7A9
   Evidence: PMID 14770309, 14770310 Closed in the default model.

1051. MAR05579
   lysine [cytosol] + ornithine [extracellular] <=> lysine [extracellular] + ornithine [cytosol]
   Genes: SLC7A6 or SLC7A5
   Evidence: PMID 14770309, 14770310

1052. MAR05071
   lysine [extracellular] => lysine [cytosol]
   Genes: SLC7A2 or SLC38A4 or SLC7A1 or SLC7A3
   Evidence: PMID 17466261, 7718542, 10049700, 10072483, 10391915, 10574970, 11004451, 11311135, 11389679, 11557028, 11564694, 11742812, 11827462, 12117417, 12824232, 14574404, 14770310, 7690540, 9751058, 9759917, 12883891, 16288981, 1904693, 4424190, 6432599, 9868191, 15465786, 16082501 Closed in the default model.

1053. MAR05842
   lysine [cytosol] + Na+ [extracellular] + serine [extracellular] => lysine [extracellular] + Na+ [cytosol] + serine [cytosol]
   Genes: SLC7A6 or SLC3A1 or SLC7A7
   Evidence: PMID 14770309, 14770310 Closed in the default model.

1054. MAR05910
   lysine [extracellular] + serine [cytosol] => lysine [cytosol] + serine [extracellular]
   Genes: SLC7A9 and SLC7A6 and SLC3A1
   Evidence: PMID 14770309, 14770310

1055. MAR05847
   lysine [cytosol] + methionine [extracellular] + Na+ [extracellular] => lysine [extracellular] + methionine [cytosol] + Na+ [cytosol]
   Genes: SLC7A6
   Evidence: PMID 14770309, 14770310

1056. MAR05911
   lysine [extracellular] + methionine [cytosol] => lysine [cytosol] + methionine [extracellular]
   Genes: SLC7A9 and SLC7A6 and SLC3A1
   Evidence: PMID 14770309, 14770310

1057. MAR05852
   lysine [cytosol] + Na+ [extracellular] + tryptophan [extracellular] => lysine [extracellular] + Na+ [cytosol] + tryptophan [cytosol]
   Genes: SLC7A6
   Evidence: PMID 14770309, 14770310

1058. MAR05912
   lysine [extracellular] + tryptophan [cytosol] => lysine [cytosol] + tryptophan [extracellular]
   Genes: SLC7A9 and SLC7A6 and SLC3A1
   Evidence: PMID 14770309, 14770310

1059. MAR05857
   lysine [cytosol] + Na+ [extracellular] + phenylalanine [extracellular] => lysine [extracellular] + Na+ [cytosol] + phenylalanine [cytosol]
   Genes: SLC7A6
   Evidence: PMID 14770309, 14770310

1060. MAR05913
   lysine [extracellular] + phenylalanine [cytosol] => lysine [cytosol] + phenylalanine [extracellular]
   Genes: SLC7A9 and SLC7A6 and SLC3A1
   Evidence: PMID 14770309, 14770310

1061. MAR05862
   lysine [cytosol] + Na+ [extracellular] + tyrosine [extracellular] => lysine [extracellular] + Na+ [cytosol] + tyrosine [cytosol]
   Genes: SLC7A6
   Evidence: PMID 14770309, 14770310

1062. MAR05914
   lysine [extracellular] + tyrosine [cytosol] => lysine [cytosol] + tyrosine [extracellular]
   Genes: SLC7A9 and SLC7A6 and SLC3A1
   Evidence: PMID 14770309, 14770310

1063. MAR05872
   leucine [extracellular] + lysine [cytosol] + Na+ [extracellular] => leucine [cytosol] + lysine [extracellular] + Na+ [cytosol]
   Genes: SLC7A6
   Evidence: PMID 14770309, 14770310

1064. MAR05085
   leucine [cytosol] => leucine [extracellular]
   Genes: (SLC7A8 and SLC3A2) or SLC7A2 or SLC7A5 or SLC36A1 or SLC7A1 or SLC43A1 or SLC7A7 or SLC7A3 or SLC43A2
   Evidence: PMID 12930836, 16288981, 911815, 10049700, 10574970, 11389679, 11557028, 11564694, 12824232, 14574404 Closed in the default model.

1065. MAR05315
   leucine [extracellular] + Na+ [extracellular] => leucine [cytosol] + Na+ [cytosol]
   Genes: SLC7A2 or SLC6A15 or SLC38A1 or SLC38A2 or SLC38A4 or SLC7A1 or SLC7A3 or SLC3A2 or SLC6A19 or SLC6A14
   Evidence: PMID 12930836, 17322374 Closed in the default model.

1066. MAR05505
   leucine [cytosol] + serine [extracellular] <=> leucine [extracellular] + serine [cytosol]
   Genes: SLC7A5
   Evidence: PMID 14770309, 14770310

1067. MAR05516
   leucine [cytosol] + methionine [extracellular] <=> leucine [extracellular] + methionine [cytosol]
   Genes: SLC7A5 and SLC3A2
   Evidence: PMID 14770309, 14770310

1068. MAR05526
   leucine [cytosol] + tryptophan [extracellular] <=> leucine [extracellular] + tryptophan [cytosol]
   Genes: SLC7A5
   Evidence: PMID 14770309, 14770310

1069. MAR05543
   leucine [cytosol] + tyrosine [extracellular] <=> leucine [extracellular] + tyrosine [cytosol]
   Genes: SLC7A5
   Evidence: PMID 14770309, 14770310

1070. MAR05557
   leucine [cytosol] + proline [extracellular] <=> leucine [extracellular] + proline [cytosol]
   Genes: SLC7A5
   Evidence: PMID 14770309, 14770310

1071. MAR05559
   leucine [cytosol] + valine [extracellular] <=> leucine [extracellular] + valine [cytosol]
   Genes: SLC7A5
   Evidence: PMID 14770309, 14770310

1072. MAR05560
   leucine [cytosol] + threonine [extracellular] <=> leucine [extracellular] + threonine [cytosol]
   Genes: SLC7A5
   Evidence: PMID 14770309, 14770310

1073. MAR05561
   homoserine [cytosol] + leucine [extracellular] <=> homoserine [extracellular] + leucine [cytosol]
   Genes: SLC7A5
   Evidence: PMID 14770309, 14770310

1074. MAR05441
   homoserine [cytosol] <=> homoserine [extracellular]
   Genes: SLC43A1
   Evidence: PMID 12930836, 16288981, 911815, 10049700, 10574970, 11389679, 11557028, 11564694, 12824232, 14574404

1075. MAR05510
   homoserine [cytosol] + serine [extracellular] <=> homoserine [extracellular] + serine [cytosol]
   Genes: SLC7A5
   Evidence: PMID 14770309, 14770310

1076. MAR05521
   homoserine [cytosol] + methionine [extracellular] <=> homoserine [extracellular] + methionine [cytosol]
   Genes: SLC7A5
   Evidence: PMID 14770309, 14770310

1077. MAR05548
   homoserine [cytosol] + tyrosine [extracellular] <=> homoserine [extracellular] + tyrosine [cytosol]
   Genes: SLC7A5
   Evidence: PMID 14770309, 14770310

1078. MAR05566
   homoserine [cytosol] + proline [extracellular] <=> homoserine [extracellular] + proline [cytosol]
   Genes: SLC7A5
   Evidence: PMID 14770309, 14770310

1079. MAR05573
   homoserine [cytosol] + valine [extracellular] <=> homoserine [extracellular] + valine [cytosol]
   Genes: SLC7A5
   Evidence: PMID 14770309, 14770310

1080. MAR05575
   homoserine [cytosol] + threonine [extracellular] <=> homoserine [extracellular] + threonine [cytosol]
   Genes: SLC7A5
   Evidence: PMID 14770309, 14770310

1081. MAR05577
   homoserine [cytosol] + isoleucine [extracellular] <=> homoserine [extracellular] + isoleucine [cytosol]
   Genes: SLC7A5
   Evidence: PMID 14770309, 14770310

1082. MAR05800
   homoserine [extracellular] + Na+ [extracellular] + serine [cytosol] => homoserine [cytosol] + Na+ [cytosol] + serine [extracellular]
   Genes: SLC7A6
   Evidence: PMID 14770309, 14770310

1083. MAR05531
   homoserine [cytosol] + tryptophan [extracellular] => homoserine [extracellular] + tryptophan [cytosol]
   Genes: SLC7A5 or ABCA1
   Evidence: PMID 14770309, 14770310 Closed in the default model.

1084. MAR05801
   homoserine [extracellular] + methionine [cytosol] + Na+ [extracellular] => homoserine [cytosol] + methionine [extracellular] + Na+ [cytosol]
   Genes: SLC7A6
   Evidence: PMID 14770309, 14770310

1085. MAR05540
   homoserine [cytosol] + phenylalanine [extracellular] => homoserine [extracellular] + phenylalanine [cytosol]
   Genes: SLC7A5 or ABCA1
   Evidence: PMID 14770309, 14770310 Closed in the default model.

1086. MAR05802
   homoserine [extracellular] + Na+ [extracellular] + tryptophan [cytosol] => homoserine [cytosol] + Na+ [cytosol] + tryptophan [extracellular]
   Genes: SLC7A6
   Evidence: PMID 14770309, 14770310

1087. MAR05645
   homoserine [cytosol] + Na+ [extracellular] + serine [extracellular] => homoserine [extracellular] + Na+ [cytosol] + serine [cytosol]
   Genes: SLC7A6 or SLC7A5
   Evidence: PMID 14770309, 14770310

1088. MAR05803
   homoserine [extracellular] + Na+ [extracellular] + phenylalanine [cytosol] => homoserine [cytosol] + Na+ [cytosol] + phenylalanine [extracellular]
   Genes: SLC7A6
   Evidence: PMID 14770309, 14770310

1089. MAR05660
   homoserine [cytosol] + methionine [extracellular] + Na+ [extracellular] => homoserine [extracellular] + methionine [cytosol] + Na+ [cytosol]
   Genes: SLC7A6 or SLC7A5
   Evidence: PMID 14770309, 14770310

1090. MAR05804
   homoserine [extracellular] + Na+ [extracellular] + tyrosine [cytosol] => homoserine [cytosol] + Na+ [cytosol] + tyrosine [extracellular]
   Genes: SLC7A6
   Evidence: PMID 14770309, 14770310

1091. MAR05675
   homoserine [cytosol] + Na+ [extracellular] + tryptophan [extracellular] => homoserine [extracellular] + Na+ [cytosol] + tryptophan [cytosol]
   Genes: SLC7A6 or SLC7A5
   Evidence: PMID 14770309, 14770310

1092. MAR05806
   homoserine [extracellular] + leucine [cytosol] + Na+ [extracellular] => homoserine [cytosol] + leucine [extracellular] + Na+ [cytosol]
   Genes: SLC7A6
   Evidence: PMID 14770309, 14770310

1093. MAR05690
   homoserine [cytosol] + Na+ [extracellular] + phenylalanine [extracellular] => homoserine [extracellular] + Na+ [cytosol] + phenylalanine [cytosol]
   Genes: SLC7A6
   Evidence: PMID 14770309, 14770310

1094. MAR05807
   homoserine [extracellular] + Na+ [extracellular] + proline [cytosol] => homoserine [cytosol] + Na+ [cytosol] + proline [extracellular]
   Genes: SLC7A6
   Evidence: PMID 14770309, 14770310

1095. MAR05705
   homoserine [cytosol] + Na+ [extracellular] + tyrosine [extracellular] => homoserine [extracellular] + Na+ [cytosol] + tyrosine [cytosol]
   Genes: SLC7A6
   Evidence: PMID 14770309, 14770310

1096. MAR05809
   homoserine [extracellular] + Na+ [extracellular] + valine [cytosol] => homoserine [cytosol] + Na+ [cytosol] + valine [extracellular]
   Genes: SLC7A6
   Evidence: PMID 14770309, 14770310

1097. MAR05735
   homoserine [cytosol] + leucine [extracellular] + Na+ [extracellular] => homoserine [extracellular] + leucine [cytosol] + Na+ [cytosol]
   Genes: SLC7A6
   Evidence: PMID 14770309, 14770310

1098. MAR05810
   homoserine [extracellular] + Na+ [extracellular] + threonine [cytosol] => homoserine [cytosol] + Na+ [cytosol] + threonine [extracellular]
   Genes: SLC7A6
   Evidence: PMID 14770309, 14770310

1099. MAR05750
   homoserine [cytosol] + Na+ [extracellular] + proline [extracellular] => homoserine [extracellular] + Na+ [cytosol] + proline [cytosol]
   Genes: SLC7A6
   Evidence: PMID 14770309, 14770310

1100. MAR05811
   homoserine [extracellular] + isoleucine [cytosol] + Na+ [extracellular] => homoserine [cytosol] + isoleucine [extracellular] + Na+ [cytosol]
   Genes: SLC7A6
   Evidence: PMID 14770309, 14770310

1101. MAR05780
   homoserine [cytosol] + Na+ [extracellular] + valine [extracellular] => homoserine [extracellular] + Na+ [cytosol] + valine [cytosol]
   Genes: SLC7A6
   Evidence: PMID 14770309, 14770310

1102. MAR05897
   homoserine [extracellular] + lysine [cytosol] + Na+ [extracellular] => homoserine [cytosol] + lysine [extracellular] + Na+ [cytosol]
   Genes: SLC7A6
   Evidence: PMID 14770309, 14770310

1103. MAR05795
   homoserine [cytosol] + Na+ [extracellular] + threonine [extracellular] => homoserine [extracellular] + Na+ [cytosol] + threonine [cytosol]
   Genes: SLC7A6
   Evidence: PMID 14770309, 14770310

1104. MAR05899
   homoserine [extracellular] + Na+ [extracellular] + ornithine [cytosol] => homoserine [cytosol] + Na+ [cytosol] + ornithine [extracellular]
   Genes: SLC7A6
   Evidence: PMID 14770309, 14770310

1105. MAR05826
   homoserine [cytosol] + isoleucine [extracellular] + Na+ [extracellular] => homoserine [extracellular] + isoleucine [cytosol] + Na+ [cytosol]
   Genes: SLC7A6
   Evidence: PMID 14770309, 14770310

1106. MAR06379
   homoserine [extracellular] + Na+ [extracellular] => homoserine [cytosol] + Na+ [cytosol]
   Genes: SLC7A2 or SLC7A1 or SLC7A3
   Evidence: PMID 12845534, 10823827, 11452978, 15632147 Closed in the default model.

1107. MAR05921
   homoserine [cytosol] + lysine [extracellular] => homoserine [extracellular] + lysine [cytosol]
   Genes: SLC7A9 and SLC7A6 and SLC3A1
   Evidence: PMID 14770309, 14770310

1108. MAR06383
   H+ [cytosol] + homoserine [extracellular] + Na+ [extracellular] => H+ [extracellular] + homoserine [cytosol] + Na+ [cytosol]
   Genes: SLC7A2 or SLC7A1 or SLC7A3
   Evidence: PMID 12845534 Closed in the default model.

1109. MAR05953
   homoserine [cytosol] + ornithine [extracellular] => homoserine [extracellular] + ornithine [cytosol]
   Genes: SLC7A9 and SLC7A6 and SLC3A1
   Evidence: PMID 14770309, 14770310

1110. MAR05844
   Na+ [extracellular] + ornithine [cytosol] + serine [extracellular] => Na+ [cytosol] + ornithine [extracellular] + serine [cytosol]
   Genes: SLC7A6
   Evidence: PMID 14770309, 14770310

1111. MAR05094
   ornithine [extracellular] => ornithine [cytosol]
   Genes: SLC7A2 or SLC38A4 or SLC7A1 or SLC7A3
   Evidence: PMID 14770310, 11004451, 15465786, 16082501, 17466261, 7718542, 10049700, 10072483, 10391915, 10574970, 11311135, 11389679, 11557028, 11564694, 11742812, 11827462, 12117417, 12824232, 14574404, 7690540, 9751058, 9759917, 12883891, 16288981, 1904693, 4424190, 6432599, 9868191 Closed in the default model.

1112. MAR05849
   methionine [extracellular] + Na+ [extracellular] + ornithine [cytosol] => methionine [cytosol] + Na+ [cytosol] + ornithine [extracellular]
   Genes: SLC7A6
   Evidence: PMID 14770309, 14770310

1113. MAR05500
   methionine [cytosol] + serine [extracellular] <=> methionine [extracellular] + serine [cytosol]
   Genes: SLC7A5
   Evidence: PMID 14770309, 14770310

1114. MAR05512
   methionine [cytosol] + tryptophan [extracellular] <=> methionine [extracellular] + tryptophan [cytosol]
   Genes: SLC7A5
   Evidence: PMID 14770309, 14770310

1115. MAR05513
   methionine [cytosol] + phenylalanine [extracellular] <=> methionine [extracellular] + phenylalanine [cytosol]
   Genes: SLC7A5
   Evidence: PMID 14770309, 14770310

1116. MAR05514
   methionine [cytosol] + tyrosine [extracellular] <=> methionine [extracellular] + tyrosine [cytosol]
   Genes: SLC7A5
   Evidence: PMID 14770309, 14770310

1117. MAR05517
   methionine [cytosol] + proline [extracellular] <=> methionine [extracellular] + proline [cytosol]
   Genes: SLC7A5
   Evidence: PMID 14770309, 14770310

1118. MAR05519
   methionine [cytosol] + valine [extracellular] <=> methionine [extracellular] + valine [cytosol]
   Genes: SLC7A5
   Evidence: PMID 14770309, 14770310

1119. MAR05520
   methionine [cytosol] + threonine [extracellular] <=> methionine [extracellular] + threonine [cytosol]
   Genes: SLC7A5
   Evidence: PMID 14770309, 14770310

1120. MAR05522
   isoleucine [cytosol] + methionine [extracellular] <=> isoleucine [extracellular] + methionine [cytosol]
   Genes: SLC7A5
   Evidence: PMID 14770309, 14770310

1121. MAR05511
   isoleucine [cytosol] + serine [extracellular] <=> isoleucine [extracellular] + serine [cytosol]
   Genes: SLC7A5
   Evidence: PMID 14770309, 14770310

1122. MAR05549
   isoleucine [cytosol] + tyrosine [extracellular] <=> isoleucine [extracellular] + tyrosine [cytosol]
   Genes: SLC7A5
   Evidence: PMID 14770309, 14770310

1123. MAR05562
   isoleucine [cytosol] + leucine [extracellular] <=> isoleucine [extracellular] + leucine [cytosol]
   Genes: SLC7A5
   Evidence: PMID 14770309, 14770310

1124. MAR05567
   isoleucine [cytosol] + proline [extracellular] <=> isoleucine [extracellular] + proline [cytosol]
   Genes: SLC7A5
   Evidence: PMID 14770309, 14770310

1125. MAR05574
   isoleucine [cytosol] + valine [extracellular] <=> isoleucine [extracellular] + valine [cytosol]
   Genes: SLC7A5
   Evidence: PMID 14770309, 14770310

1126. MAR05576
   isoleucine [cytosol] + threonine [extracellular] <=> isoleucine [extracellular] + threonine [cytosol]
   Genes: SLC7A5
   Evidence: PMID 14770309, 14770310

1127. MAR05815
   isoleucine [extracellular] + Na+ [extracellular] + serine [cytosol] => isoleucine [cytosol] + Na+ [cytosol] + serine [extracellular]
   Genes: SLC7A6
   Evidence: PMID 14770309, 14770310

1128. MAR05532
   isoleucine [cytosol] + tryptophan [extracellular] => isoleucine [extracellular] + tryptophan [cytosol]
   Genes: SLC7A5 or ABCA1
   Evidence: PMID 14770309, 14770310 Closed in the default model.

1129. MAR05816
   isoleucine [extracellular] + methionine [cytosol] + Na+ [extracellular] => isoleucine [cytosol] + methionine [extracellular] + Na+ [cytosol]
   Genes: SLC7A6
   Evidence: PMID 14770309, 14770310

1130. MAR05541
   isoleucine [cytosol] + phenylalanine [extracellular] => isoleucine [extracellular] + phenylalanine [cytosol]
   Genes: SLC7A5 or ABCA1
   Evidence: PMID 14770309, 14770310 Closed in the default model.

1131. MAR05817
   isoleucine [extracellular] + Na+ [extracellular] + tryptophan [cytosol] => isoleucine [cytosol] + Na+ [cytosol] + tryptophan [extracellular]
   Genes: SLC7A6
   Evidence: PMID 14770309, 14770310

1132. MAR05646
   isoleucine [cytosol] + Na+ [extracellular] + serine [extracellular] => isoleucine [extracellular] + Na+ [cytosol] + serine [cytosol]
   Genes: SLC7A6 or SLC7A5
   Evidence: PMID 14770309, 14770310

1133. MAR05818
   isoleucine [extracellular] + Na+ [extracellular] + phenylalanine [cytosol] => isoleucine [cytosol] + Na+ [cytosol] + phenylalanine [extracellular]
   Genes: SLC7A6
   Evidence: PMID 14770309, 14770310

1134. MAR05661
   isoleucine [cytosol] + methionine [extracellular] + Na+ [extracellular] => isoleucine [extracellular] + methionine [cytosol] + Na+ [cytosol]
   Genes: SLC7A6 or SLC7A5
   Evidence: PMID 14770309, 14770310

1135. MAR05819
   isoleucine [extracellular] + Na+ [extracellular] + tyrosine [cytosol] => isoleucine [cytosol] + Na+ [cytosol] + tyrosine [extracellular]
   Genes: SLC7A6
   Evidence: PMID 14770309, 14770310

1136. MAR05676
   isoleucine [cytosol] + Na+ [extracellular] + tryptophan [extracellular] => isoleucine [extracellular] + Na+ [cytosol] + tryptophan [cytosol]
   Genes: SLC7A6 or SLC7A5
   Evidence: PMID 14770309, 14770310

1137. MAR05821
   isoleucine [extracellular] + leucine [cytosol] + Na+ [extracellular] => isoleucine [cytosol] + leucine [extracellular] + Na+ [cytosol]
   Genes: SLC7A6
   Evidence: PMID 14770309, 14770310

1138. MAR05691
   isoleucine [cytosol] + Na+ [extracellular] + phenylalanine [extracellular] => isoleucine [extracellular] + Na+ [cytosol] + phenylalanine [cytosol]
   Genes: SLC7A6
   Evidence: PMID 14770309, 14770310

1139. MAR05822
   isoleucine [extracellular] + Na+ [extracellular] + proline [cytosol] => isoleucine [cytosol] + Na+ [cytosol] + proline [extracellular]
   Genes: SLC7A6
   Evidence: PMID 14770309, 14770310

1140. MAR05706
   isoleucine [cytosol] + Na+ [extracellular] + tyrosine [extracellular] => isoleucine [extracellular] + Na+ [cytosol] + tyrosine [cytosol]
   Genes: SLC7A6
   Evidence: PMID 14770309, 14770310

1141. MAR05824
   isoleucine [extracellular] + Na+ [extracellular] + valine [cytosol] => isoleucine [cytosol] + Na+ [cytosol] + valine [extracellular]
   Genes: SLC7A6
   Evidence: PMID 14770309, 14770310

1142. MAR05736
   isoleucine [cytosol] + leucine [extracellular] + Na+ [extracellular] => isoleucine [extracellular] + leucine [cytosol] + Na+ [cytosol]
   Genes: SLC7A6
   Evidence: PMID 14770309, 14770310

1143. MAR05825
   isoleucine [extracellular] + Na+ [extracellular] + threonine [cytosol] => isoleucine [cytosol] + Na+ [cytosol] + threonine [extracellular]
   Genes: SLC7A6
   Evidence: PMID 14770309, 14770310

1144. MAR05751
   isoleucine [cytosol] + Na+ [extracellular] + proline [extracellular] => isoleucine [extracellular] + Na+ [cytosol] + proline [cytosol]
   Genes: SLC7A6
   Evidence: PMID 14770309, 14770310

1145. MAR05902
   isoleucine [extracellular] + lysine [cytosol] + Na+ [extracellular] => isoleucine [cytosol] + lysine [extracellular] + Na+ [cytosol]
   Genes: SLC7A6
   Evidence: PMID 14770309, 14770310

1146. MAR05781
   isoleucine [cytosol] + Na+ [extracellular] + valine [extracellular] => isoleucine [extracellular] + Na+ [cytosol] + valine [cytosol]
   Genes: SLC7A6
   Evidence: PMID 14770309, 14770310

1147. MAR05904
   isoleucine [extracellular] + Na+ [extracellular] + ornithine [cytosol] => isoleucine [cytosol] + Na+ [cytosol] + ornithine [extracellular]
   Genes: SLC7A6
   Evidence: PMID 14770309, 14770310

1148. MAR05796
   isoleucine [cytosol] + Na+ [extracellular] + threonine [extracellular] => isoleucine [extracellular] + Na+ [cytosol] + threonine [cytosol]
   Genes: SLC7A6
   Evidence: PMID 14770309, 14770310

1149. MAR09594
   chloride [extracellular] + isoleucine [extracellular] + 2 Na+ [extracellular] => chloride [cytosol] + isoleucine [cytosol] + 2 Na+ [cytosol]
   Genes: SLC6A9 or SLC6A14 Closed in the default model.

1150. MAR05922
   isoleucine [cytosol] + lysine [extracellular] => isoleucine [extracellular] + lysine [cytosol]
   Genes: SLC7A9 and SLC7A6 and SLC3A1
   Evidence: PMID 14770309, 14770310

1151. Iso-Leucine Transport by B0At3 (MAR09891)
   chloride [extracellular] + isoleucine [extracellular] + Na+ [extracellular] => chloride [cytosol] + isoleucine [cytosol] + Na+ [cytosol]
   Genes: CLTRN and SLC6A18 Closed in the default model.

1152. MAR05954
   isoleucine [cytosol] + ornithine [extracellular] => isoleucine [extracellular] + ornithine [cytosol]
   Genes: SLC7A9 and SLC7A6 and SLC3A1
   Evidence: PMID 14770309, 14770310

1153. MAR05854
   Na+ [extracellular] + ornithine [cytosol] + tryptophan [extracellular] => Na+ [cytosol] + ornithine [extracellular] + tryptophan [cytosol]
   Genes: SLC7A6
   Evidence: PMID 14770309, 14770310

1154. MAR05942
   ornithine [extracellular] + serine [cytosol] => ornithine [cytosol] + serine [extracellular]
   Genes: SLC7A9 and SLC7A6 and SLC3A1
   Evidence: PMID 14770309, 14770310

1155. MAR05859
   Na+ [extracellular] + ornithine [cytosol] + phenylalanine [extracellular] => Na+ [cytosol] + ornithine [extracellular] + phenylalanine [cytosol]
   Genes: SLC7A6
   Evidence: PMID 14770309, 14770310

1156. MAR05943
   methionine [cytosol] + ornithine [extracellular] => methionine [extracellular] + ornithine [cytosol]
   Genes: SLC7A9 and SLC7A6 and SLC3A1
   Evidence: PMID 14770309, 14770310

1157. MAR05650
   methionine [extracellular] + Na+ [extracellular] + serine [cytosol] => methionine [cytosol] + Na+ [cytosol] + serine [extracellular]
   Genes: SLC7A6 or SLC7A5
   Evidence: PMID 14770309, 14770310

1158. MAR05635
   methionine [cytosol] + Na+ [extracellular] + serine [extracellular] => methionine [extracellular] + Na+ [cytosol] + serine [cytosol]
   Genes: SLC7A6 or SLC7A5
   Evidence: PMID 14770309, 14770310

1159. MAR05651
   methionine [extracellular] + Na+ [extracellular] + tryptophan [cytosol] => methionine [cytosol] + Na+ [cytosol] + tryptophan [extracellular]
   Genes: SLC7A6 or SLC7A5
   Evidence: PMID 14770309, 14770310

1160. MAR05666
   methionine [cytosol] + Na+ [extracellular] + tryptophan [extracellular] => methionine [extracellular] + Na+ [cytosol] + tryptophan [cytosol]
   Genes: SLC7A6 or SLC7A5
   Evidence: PMID 14770309, 14770310

1161. MAR05652
   methionine [extracellular] + Na+ [extracellular] + phenylalanine [cytosol] => methionine [cytosol] + Na+ [cytosol] + phenylalanine [extracellular]
   Genes: SLC7A6 or SLC7A5
   Evidence: PMID 14770309, 14770310

1162. MAR05681
   methionine [cytosol] + Na+ [extracellular] + phenylalanine [extracellular] => methionine [extracellular] + Na+ [cytosol] + phenylalanine [cytosol]
   Genes: SLC7A6
   Evidence: PMID 14770309, 14770310

1163. MAR05653
   methionine [extracellular] + Na+ [extracellular] + tyrosine [cytosol] => methionine [cytosol] + Na+ [cytosol] + tyrosine [extracellular]
   Genes: SLC7A6 or SLC7A5
   Evidence: PMID 14770309, 14770310

1164. MAR05696
   methionine [cytosol] + Na+ [extracellular] + tyrosine [extracellular] => methionine [extracellular] + Na+ [cytosol] + tyrosine [cytosol]
   Genes: SLC7A6
   Evidence: PMID 14770309, 14770310

1165. MAR05655
   leucine [cytosol] + methionine [extracellular] + Na+ [extracellular] => leucine [extracellular] + methionine [cytosol] + Na+ [cytosol]
   Genes: SLC7A6 or SLC7A5
   Evidence: PMID 14770309, 14770310

1166. MAR05725
   leucine [extracellular] + Na+ [extracellular] + serine [cytosol] => leucine [cytosol] + Na+ [cytosol] + serine [extracellular]
   Genes: SLC7A6
   Evidence: PMID 14770309, 14770310

1167. MAR05535
   leucine [cytosol] + phenylalanine [extracellular] => leucine [extracellular] + phenylalanine [cytosol]
   Genes: SLC7A5 or ABCA1
   Evidence: PMID 14770309, 14770310 Closed in the default model.

1168. MAR05726
   leucine [extracellular] + methionine [cytosol] + Na+ [extracellular] => leucine [cytosol] + methionine [extracellular] + Na+ [cytosol]
   Genes: SLC7A6
   Evidence: PMID 14770309, 14770310

1169. MAR05640
   leucine [cytosol] + Na+ [extracellular] + serine [extracellular] => leucine [extracellular] + Na+ [cytosol] + serine [cytosol]
   Genes: SLC7A6 or SLC7A5
   Evidence: PMID 14770309, 14770310

1170. MAR05727
   leucine [extracellular] + Na+ [extracellular] + tryptophan [cytosol] => leucine [cytosol] + Na+ [cytosol] + tryptophan [extracellular]
   Genes: SLC7A6
   Evidence: PMID 14770309, 14770310

1171. MAR05670
   leucine [cytosol] + Na+ [extracellular] + tryptophan [extracellular] => leucine [extracellular] + Na+ [cytosol] + tryptophan [cytosol]
   Genes: SLC7A6 or SLC7A5
   Evidence: PMID 14770309, 14770310

1172. MAR05728
   leucine [extracellular] + Na+ [extracellular] + phenylalanine [cytosol] => leucine [cytosol] + Na+ [cytosol] + phenylalanine [extracellular]
   Genes: SLC7A6
   Evidence: PMID 14770309, 14770310

1173. MAR05685
   leucine [cytosol] + Na+ [extracellular] + phenylalanine [extracellular] => leucine [extracellular] + Na+ [cytosol] + phenylalanine [cytosol]
   Genes: SLC7A6
   Evidence: PMID 14770309, 14770310

1174. MAR05729
   leucine [extracellular] + Na+ [extracellular] + tyrosine [cytosol] => leucine [cytosol] + Na+ [cytosol] + tyrosine [extracellular]
   Genes: SLC7A6
   Evidence: PMID 14770309, 14770310

1175. MAR05700
   leucine [cytosol] + Na+ [extracellular] + tyrosine [extracellular] => leucine [extracellular] + Na+ [cytosol] + tyrosine [cytosol]
   Genes: SLC7A6
   Evidence: PMID 14770309, 14770310

1176. MAR05731
   leucine [extracellular] + Na+ [extracellular] + proline [cytosol] => leucine [cytosol] + Na+ [cytosol] + proline [extracellular]
   Genes: SLC7A6
   Evidence: PMID 14770309, 14770310

1177. MAR05746
   leucine [cytosol] + Na+ [extracellular] + proline [extracellular] => leucine [extracellular] + Na+ [cytosol] + proline [cytosol]
   Genes: SLC7A6
   Evidence: PMID 14770309, 14770310

1178. MAR05733
   leucine [extracellular] + Na+ [extracellular] + valine [cytosol] => leucine [cytosol] + Na+ [cytosol] + valine [extracellular]
   Genes: SLC7A6
   Evidence: PMID 14770309, 14770310